One subsystem of Path2Models BMID000000140308, a genome-scale metabolic model of Leptospira borgpetersenii serovar Hardjo-bovis (strain JB197): 1 reaction and 1 gene.
The model assigns no subsystems; reactions are grouped by the KEGG pathway of their KEGG reaction, so a group may be only a fragment of its pathway. Arrows are two-way because the pipeline did not curate directions.

1. R05440, EC 1.14.12.-
   H(+) + NADH(2-) + ethylbenzene + dioxygen ⇌ cis-1,2-dihydro-3-ethylcatechol + NAD(+)  (intracellular)
   Genes: LBJ_2444

Subsystem: Ethylbenzene degradation